Reactions with no subsystem in an organism or community that the file does not name (part 2 of 2)
Subsystem of FNED7-bin-9_model_KBase_model (celawson87/reverseEcology), a genome-scale metabolic model of an organism or community that the file does not name. It holds 236 reactions and 185 genes.

reaction | equation | compartment | EC | gene rule | PMID
anteisopentadecanoyl-lipoteichoic acid synthesis (n=24), linked, N-acetylglucosamine substituted | 24 UDP-N-acetylglucosamine + Anteisopentadecanoyllipoteichoic acid (n=24), linked, unsubstituted <-> 24 UDP + Anteisopentadecanoyllipoteichoic acid (n=24), linked, N-acetyl-D-glucosamine | cytosol_0 | 2.7.8.- | FNED7-bin-9.genome.CDS.1945 | -
Biuret amidohydrolase | H2O + H+ + Biuret <-> CO2 + NH3 + Urea | cytosol_0 | 3.5.1.84 | FNED7-bin-9.genome.CDS.1532 | -
8-methyl-trans-dec-2-enoyl-ACP:NAD+ oxidoreductase (A-specific) | NADH + H+ + 8-methyl-trans-dec-2-enoyl-ACP -> NAD + 8-methyl-decanoyl-ACP | cytosol_0 | 1.3.1.0 | FNED7-bin-9.genome.CDS.2209 | -
8-methyl-decanoyl-ACP:malonyl-[acyl-carrier-protein] C-acyltransferase (decarboxylating) | Malonyl-acyl-carrierprotein- + 8-methyl-decanoyl-ACP -> CO2 + ACP + 10-methyl-3-oxo-dodecanoyl-ACP | cytosol_0 | 2.3.1.0 | (FNED7-bin-9.genome.CDS.1368 or FNED7-bin-9.genome.CDS.2373) and (FNED7-bin-9.genome.CDS.2375 or FNED7-bin-9.genome.CDS.1366) | -
10-methyl-3-oxo-dodecanoyl-ACP:NADP+ oxidoreductase | NADPH + H+ + 10-methyl-3-oxo-dodecanoyl-ACP <-> NADP + 10-methyl-3-hydroxy-dodecanoyl-ACP | cytosol_0 | 1.1.1.0 | FNED7-bin-9.genome.CDS.2208 or FNED7-bin-9.genome.CDS.2462 or FNED7-bin-9.genome.CDS.1748 | -
NCAIR synthetase and NCAIR mutase | ATP + H2CO3 + AIR -> ADP + Phosphate + H+ + 5'-Phosphoribosyl-4-carboxy-5-aminoimidazole | cytosol_0 | - | (FNED7-bin-9.genome.CDS.1864) and (FNED7-bin-9.genome.CDS.1865) | -
14-methyl-trans-pentadec-2-enoyl-ACP:NAD+ oxidoreductase (A-specific) | NADH + H+ + 14-methyl-trans-pentadec-2-enoyl-ACP -> NAD + 14-methyl-pentadecanoyl-ACP | cytosol_0 | 1.3.1.0 | FNED7-bin-9.genome.CDS.2209 | -
13-methyl-trans-tetra-dec-2-enoyl-ACP:NAD+ oxidoreductase (A-specific) | NADH + H+ + 13-methyl-trans-tetra-dec-2-enoyl-ACP -> NAD + 13-methyl-tetra-decanoyl-ACP | cytosol_0 | 1.3.1.0 | FNED7-bin-9.genome.CDS.2209 | -
13-methyl-tetra-decanoyl-ACP:malonyl-[acyl-carrier-protein] C-acyltransferase (decarboxylating) | Malonyl-acyl-carrierprotein- + 13-methyl-tetra-decanoyl-ACP -> CO2 + ACP + 15-methyl-3-oxo-hexa-decanoyl-ACP | cytosol_0 | 2.3.1.0 | (FNED7-bin-9.genome.CDS.1366 or FNED7-bin-9.genome.CDS.2375) and (FNED7-bin-9.genome.CDS.2373 or FNED7-bin-9.genome.CDS.1368) | -
15-methyl-3-oxo-hexa-decanoyl-ACP:NADP+ oxidoreductase | NADPH + H+ + 15-methyl-3-oxo-hexa-decanoyl-ACP <-> NADP + 15-methyl-3-hydroxy-hexa-decanoyl-ACP | cytosol_0 | 1.1.1.0 | FNED7-bin-9.genome.CDS.2208 or FNED7-bin-9.genome.CDS.2462 or FNED7-bin-9.genome.CDS.1748 | -
Undecaprenyl-diphospho-N-acetylmuramoyl-(N-acetylglucosamine)- | ATP + NH3 + Undecaprenyl-diphospho-N-acetylmuramoyl-(N-acetylglucosamine)-L-alanyl-D-glutamyl-L-lysyl-D-alanyl-D-alanine -> ADP + Phosphate + H+ + Undecaprenyl-diphospho-N-acetylmuramoyl-(N-acetylglucosamine)-L-alanyl-D-glutaminyl-L-lysyl-D-alanyl-D-alanine | cytosol_0 | 6.3.1.2 | FNED7-bin-9.genome.CDS.2402 or FNED7-bin-9.genome.CDS.1468 or FNED7-bin-9.genome.CDS.2263 | -
myo Inositol 1 phosphate synthase | Inositol 1-phosphate <-> D-glucose-6-phosphate | cytosol_0 | - | FNED7-bin-9.genome.CDS.2283 | -
D glucose 6 phosphate aldose ketose isomerase | D-glucose-6-phosphate <-> D-fructose-6-phosphate | cytosol_0 | 5.3.1.9 | FNED7-bin-9.genome.CDS.2193 | -
ADP:D-fructose-6-phosphate 1-phosphotransferase | ADP + D-fructose-6-phosphate <-> AMP + 2 H+ + D-fructose-1,6-bisphosphate | cytosol_0 | 2.7.1.146 | FNED7-bin-9.genome.CDS.2477 | -
D mannose 6 phosphate aldose ketose isomerase | D-mannose-6-phosphate <-> D-fructose-6-phosphate | cytosol_0 | 5.3.1.8 | FNED7-bin-9.genome.CDS.1663 | -
10-methyl-trans-undec-2-enoyl-ACP:NAD+ oxidoreductase (A-specific) | NADH + H+ + 10-methyl-trans-undec-2-enoyl-ACP -> NAD + 10-methyl-undecanoyl-ACP | cytosol_0 | 1.3.1.0 | FNED7-bin-9.genome.CDS.2209 | -
10-methyl-undecanoyl-ACP:malonyl-[acyl-carrier-protein] C-acyltransferase (decarboxylating) | Malonyl-acyl-carrierprotein- + 10-methyl-undecanoyl-ACP -> CO2 + ACP + 12-methyl-3-oxo-tridecanoyl-ACP | cytosol_0 | 2.3.1.0 | (FNED7-bin-9.genome.CDS.1368 or FNED7-bin-9.genome.CDS.2373) and (FNED7-bin-9.genome.CDS.1366 or FNED7-bin-9.genome.CDS.2375) | -
12-methyl-3-oxo-tridecanoyl-ACP:NADP+ oxidoreductase | NADPH + H+ + 12-methyl-3-oxo-tridecanoyl-ACP <-> NADP + 12-methyl-3-hydroxy-tridecanoyl-ACP | cytosol_0 | 1.1.1.0 | FNED7-bin-9.genome.CDS.2208 or FNED7-bin-9.genome.CDS.2462 or FNED7-bin-9.genome.CDS.1748 | -
6-methyl-trans-hept-2-enoyl-ACP:NAD+ oxidoreductase (A-specific) | NADH + H+ + 6-methyl-trans-hept-2-enoyl-ACP -> NAD + 6-methyl-heptanoyl-ACP | cytosol_0 | 1.3.1.0 | FNED7-bin-9.genome.CDS.2209 | -
6-methyl-heptanoyl-ACP:malonyl-[acyl-carrier-protein] C-acyltransferase (decarboxylating) | Malonyl-acyl-carrierprotein- + 6-methyl-heptanoyl-ACP -> CO2 + ACP + 8-methyl-3-oxo-nonanoyl-ACP | cytosol_0 | 2.3.1.0 | (FNED7-bin-9.genome.CDS.2373 or FNED7-bin-9.genome.CDS.1368) and (FNED7-bin-9.genome.CDS.1366 or FNED7-bin-9.genome.CDS.2375) | -
8-methyl-3-oxo-nonanoyl-ACP:NADP+ oxidoreductase | NADPH + H+ + 8-methyl-3-oxo-nonanoyl-ACP <-> NADP + 8-methyl-3-hydroxy-nonanoyl-ACP | cytosol_0 | 1.1.1.0 | FNED7-bin-9.genome.CDS.2208 or FNED7-bin-9.genome.CDS.1748 or FNED7-bin-9.genome.CDS.2462 | -
guanylate kinase (GMP:dATP) | H+ + dATP + GMP <-> GDP + dADP | cytosol_0 | - | FNED7-bin-9.genome.CDS.1527 | -
rxn03282 | NAD + 5beta-Cholestane-3alpha,7alpha,26-triol <-> NADH + H+ + 3alpha,7alpha-Dihydroxy-5beta-cholestan-26-al | cytosol_0 | 1.1.1.1 | FNED7-bin-9.genome.CDS.2421 or FNED7-bin-9.genome.CDS.1542 or FNED7-bin-9.genome.CDS.1652 | -
RNA transcription | -> RNA transcription | cytosol_0 | - | (FNED7-bin-9.genome.CDS.1977) and (FNED7-bin-9.genome.CDS.1912) and (FNED7-bin-9.genome.CDS.1425 or FNED7-bin-9.genome.CDS.2315) and (FNED7-bin-9.genome.CDS.2325 or FNED7-bin-9.genome.CDS.1414) and (FNED7-bin-9.genome.CDS.2084) | -
anteisoheptadecanoyl-lipoteichoic acid synthesis (n=24), linked, glucose substituted | 24 UDP-glucose + Anteisoheptadecanoyllipoteichoic acid (n=24), linked, unsubstituted <-> 24 UDP + Anteisoheptadecanoyllipoteichoic acid (n=24), linked, glucose substituted | cytosol_0 | 2.4.1.52 | FNED7-bin-9.genome.CDS.1445 | -
3-Phospho-D-erythronate hydro-lyase | 3-Phospho-D-erythronate <-> H2O + Phosphoenol-4-deoxy-3-tetrulosonate | cytosol_0 | 4.2.1.11 | FNED7-bin-9.genome.CDS.1725 | -
1-hexadecanoyl-sn-glycerol 3-phosphate O-acyltransferase (n-C16:0) | H+ + Palmitoyl-ACP + 1-hexadecanoyl-sn-glycerol 3-phosphate -> ACP + 1,2-dihexadecanoyl-sn-glycerol 3-phosphate | cytosol_0 | 2.3.1.51 | FNED7-bin-9.genome.CDS.2288 or FNED7-bin-9.genome.CDS.2260 or FNED7-bin-9.genome.CDS.2337 or FNED7-bin-9.genome.CDS.1402 or FNED7-bin-9.genome.CDS.1451 or FNED7-bin-9.genome.CDS.1471 | -
CDP-diacylglycerol synthetase (n-C16:0) | CTP + 1,2-dihexadecanoyl-sn-glycerol 3-phosphate <-> PPi + H+ + CDP-1,2-dihexadecanoylglycerol | cytosol_0 | 2.7.7.41 | FNED7-bin-9.genome.CDS.1987 | -
Ferrocytochrome-c:oxygen oxidoreductase | O2 + 4 H+ + 4 Cytochrome c2+ <-> 2 H2O + 4 Cytochrome c3+ | cytosol_0 | 1.7.2.1, 1.9.3.1 | ((FNED7-bin-9.genome.CDS.2067 or FNED7-bin-9.genome.CDS.2240 or FNED7-bin-9.genome.CDS.1669)) or ((FNED7-bin-9.genome.CDS.2066 or FNED7-bin-9.genome.CDS.2239 or FNED7-bin-9.genome.CDS.1668)) or ((FNED7-bin-9.genome.CDS.2059 or FNED7-bin-9.genome.CDS.2231)) | -
aldehyde dehydrogenase (aminoacetaldehyde, NAD) | H2O + NAD + Aminoacetaldehyde -> NADH + Glycine + 2 H+ | cytosol_0 | - | FNED7-bin-9.genome.CDS.1929 or FNED7-bin-9.genome.CDS.1820 | -
aminopeptidase | H2O + Ala-Leu -> L-Alanine + L-Leucine | cytosol_0 | 3.4.13.18 | ((FNED7-bin-9.genome.CDS.1480 or FNED7-bin-9.genome.CDS.2252 or FNED7-bin-9.genome.CDS.1856)) or ((FNED7-bin-9.genome.CDS.1792)) | -
Secondary_alcohol:NAD+ oxidoreductase | NAD + Secondary alcohol <-> NADH + H+ + Ketone | cytosol_0 | 1.1.1.1 | FNED7-bin-9.genome.CDS.2421 or FNED7-bin-9.genome.CDS.1652 or FNED7-bin-9.genome.CDS.1542 | -
myristoyl-lipoteichoic acid synthesis (n=24), linked, glucose substituted | 24 UDP-glucose + Myristoyllipoteichoic acid (n=24), linked, unsubstituted <-> 24 UDP + Myristoyllipoteichoic acid (n=24), linked, glucose substituted | cytosol_0 | 2.4.1.52 | FNED7-bin-9.genome.CDS.1445 | -
FACOAL170(anteiso) | ATP + CoA + fa12 -> PPi + AMP + fa12coa | cytosol_0 | 6.2.1.3 | FNED7-bin-9.genome.CDS.2292 or FNED7-bin-9.genome.CDS.1447 | -
Protein biosynthesis | -> Protein biosynthesis | cytosol_0 | - | (FNED7-bin-9.genome.CDS.1872) and (FNED7-bin-9.genome.CDS.2008) and (FNED7-bin-9.genome.CDS.2020) and (FNED7-bin-9.genome.CDS.1502) and (FNED7-bin-9.genome.CDS.52 or FNED7-bin-9.genome.CDS.2326) and (FNED7-bin-9.genome.CDS.2009) and (FNED7-bin-9.genome.CDS.2318 or FNED7-bin-9.genome.CDS.1422) and (FNED7-bin-9.genome.CDS.2211) and (FNED7-bin-9.genome.CDS.2001) and (FNED7-bin-9.genome.CDS.1913) and (FNED7-bin-9.genome.CDS.1698) and (FNED7-bin-9.genome.CDS.1503) and (FNED7-bin-9.genome.CDS.1909) and (FNED7-bin-9.genome.CDS.2221) and (FNED7-bin-9.genome.CDS.1687) and (FNED7-bin-9.genome.CDS.2342 or FNED7-bin-9.genome.CDS.1396) and (FNED7-bin-9.genome.CDS.2215) and (FNED7-bin-9.genome.CDS.2660) and (FNED7-bin-9.genome.CDS.2092) and (FNED7-bin-9.genome.CDS.1911) and (FNED7-bin-9.genome.CDS.2147) and (FNED7-bin-9.genome.CDS.1408 or FNED7-bin-9.genome.CDS.2332) and (FNED7-bin-9.genome.CDS.2357 or FNED7-bin-9.genome.CDS.1380) and (FNED7-bin-9.genome.CDS.1779) and (FNED7-bin-9.genome.CDS.2214) and (FNED7-bin-9.genome.CDS.2003) and (FNED7-bin-9.genome.CDS.2212) and (FNED7-bin-9.genome.CDS.1533) and (FNED7-bin-9.genome.CDS.1991) and (FNED7-bin-9.genome.CDS.2002) and (FNED7-bin-9.genome.CDS.1908) and (FNED7-bin-9.genome.CDS.2704 or FNED7-bin-9.genome.CDS.1841) and (FNED7-bin-9.genome.CDS.1631) and (FNED7-bin-9.genome.CDS.1507) and (FNED7-bin-9.genome.CDS.1483) and (FNED7-bin-9.genome.CDS.2490) and (FNED7-bin-9.genome.CDS.2484) and (FNED7-bin-9.genome.CDS.1971) and (FNED7-bin-9.genome.CDS.1384 or FNED7-bin-9.genome.CDS.2353) | -
aldehyde dehydrogenase (glyoxylate, NAD) | H2O + NAD + Glyoxalate <-> NADH + 2 H+ + Oxalate | cytosol_0 | - | FNED7-bin-9.genome.CDS.1820 or FNED7-bin-9.genome.CDS.1929 | -
ATP:anthranilate N-adenylyltransferase | ATP + Anthranilate <-> PPi + H+ + N-Adenylylanthranilate | cytosol_0 | 2.7.7.55 | FNED7-bin-9.genome.CDS.2320 or FNED7-bin-9.genome.CDS.1420 | -
1-tetradec-7-enoyl-sn-glycerol 3-phosphate O-acyltransferase (n-C14:1) | H+ + Tetradecenoyl-ACP + 1-tetradec-7-enoyl-sn-glycerol 3-phosphate -> ACP + 1,2-ditetradec-7-enoyl-sn-glycerol 3-phosphate | cytosol_0 | 2.3.1.51 | FNED7-bin-9.genome.CDS.1402 or FNED7-bin-9.genome.CDS.1451 or FNED7-bin-9.genome.CDS.1471 or FNED7-bin-9.genome.CDS.2337 or FNED7-bin-9.genome.CDS.2260 or FNED7-bin-9.genome.CDS.2288 | -
CDP-diacylglycerol synthetase (n-C14:1) | CTP + 1,2-ditetradec-7-enoyl-sn-glycerol 3-phosphate <-> PPi + H+ + CDP-1,2-ditetradec-7-enoylglycerol | cytosol_0 | 2.7.7.41 | FNED7-bin-9.genome.CDS.1987 | -
Poly(glycerol-phosphate) alpha-glucosyltransferase | 45 UDP-glucose + Prenol-45n teichoic acid <-> 45 UDP + Prenol-45n teichoic acid-glucose substituted | cytosol_0 | 2.4.1.52 | FNED7-bin-9.genome.CDS.1445 | -
fatty-acid--CoA ligase (hexadecenoate), peroxisomal | ATP + CoA + hexadecenoate -> PPi + AMP + Hexadecenoyl-CoA | cytosol_0 | - | FNED7-bin-9.genome.CDS.1447 or FNED7-bin-9.genome.CDS.2292 | -
anteisopentadecanoyl-lipoteichoic acid synthesis (n=24), linked, glucose substituted | 24 UDP-glucose + Anteisopentadecanoyllipoteichoic acid (n=24), linked, unsubstituted <-> 24 UDP + Anteisopentadecanoyllipoteichoic acid (n=24), linked, glucose substituted | cytosol_0 | 2.4.1.52 | FNED7-bin-9.genome.CDS.1445 | -
UDPglucosamine 4-epimerase | UDP-glucosamine <-> UDP-galactosamine | cytosol_0 | 5.1.3.16 | FNED7-bin-9.genome.CDS.2388 | -
1-octadec-7-enoyl-sn-glycerol 3-phosphate O-acyltransferase (n-C18:1) | H+ + Octadecenoyl-ACP + 1-octadec-11-enoyl-sn-glycerol 3-phosphate -> ACP + 1,2-dioctadec-11-enoyl-sn-glycerol 3-phosphate | cytosol_0 | 2.3.1.51 | FNED7-bin-9.genome.CDS.1451 or FNED7-bin-9.genome.CDS.1471 or FNED7-bin-9.genome.CDS.1402 or FNED7-bin-9.genome.CDS.2337 or FNED7-bin-9.genome.CDS.2260 or FNED7-bin-9.genome.CDS.2288 | -
CDP-diacylglycerol synthetase (n-C18:1) | CTP + 1,2-dioctadec-11-enoyl-sn-glycerol 3-phosphate <-> PPi + H+ + CDP-1,2-dioctadec-11-enoylglycerol | cytosol_0 | 2.7.7.41 | FNED7-bin-9.genome.CDS.1987 | -
11-methyl-trans-dodec-2-enoyl-ACP:NAD+ oxidoreductase (A-specific) | NADH + H+ + 11-methyl-trans-dodec-2-enoyl-ACP -> NAD + 11-methyl-dodecanoyl-ACP | cytosol_0 | 1.3.1.0 | FNED7-bin-9.genome.CDS.2209 | -
11-methyl-dodecanoyl-ACP:malonyl-[acyl-carrier-protein] C-acyltransferase (decarboxylating) | Malonyl-acyl-carrierprotein- + 11-methyl-dodecanoyl-ACP -> CO2 + ACP + 13-methyl-3-oxo-tetra-decanoyl-ACP | cytosol_0 | 2.3.1.0 | (FNED7-bin-9.genome.CDS.1368 or FNED7-bin-9.genome.CDS.2373) and (FNED7-bin-9.genome.CDS.2375 or FNED7-bin-9.genome.CDS.1366) | -
13-methyl-3-oxo-tetra-decanoyl-ACP:NADP+ oxidoreductase | NADPH + H+ + 13-methyl-3-oxo-tetra-decanoyl-ACP <-> NADP + 13-methyl-3-hydroxy-tetra-decanoyl-ACP | cytosol_0 | 1.1.1.0 | FNED7-bin-9.genome.CDS.1748 or FNED7-bin-9.genome.CDS.2462 or FNED7-bin-9.genome.CDS.2208 | -
2-Acetolactate methylmutase | ALCTT <-> 2-Oxo-3-hydroxyisovalerate | cytosol_0 | 5.4.99.3 | FNED7-bin-9.genome.CDS.1997 | -
3-Oxooctodecanoyl-ACP:malonyl-[acyl-carrier-protein] C-acyltransferase (decarboxylating) | hexadecanoyl-acp + Malonyl-acyl-carrierprotein- -> CO2 + ACP + 3-Oxooctodecanoyl-ACP | cytosol_0 | 2.3.1.0 | (FNED7-bin-9.genome.CDS.2375 or FNED7-bin-9.genome.CDS.1366) and (FNED7-bin-9.genome.CDS.1368 or FNED7-bin-9.genome.CDS.2373) | -
3-Hydroxyoctodecanoyl-ACP:NADP+ oxidoreductase | NADPH + H+ + 3-Oxooctodecanoyl-ACP <-> NADP + 3-Hydroxyoctodecanoyl-ACP | cytosol_0 | 1.1.1.0 | FNED7-bin-9.genome.CDS.2208 or FNED7-bin-9.genome.CDS.1748 or FNED7-bin-9.genome.CDS.2462 | -
isopentadecanoyl-lipoteichoic acid synthesis (n=24), linked, N-acetylglucosamine substituted | 24 UDP-N-acetylglucosamine + Isopentadecanoyllipoteichoic acid (n=24), linked, unsubstituted <-> 24 UDP + Isopentadecanoyllipoteichoic acid (n=24), linked, N-acetyl-D-glucosamine | cytosol_0 | 2.7.8.- | FNED7-bin-9.genome.CDS.1945 | -
rxn04132 | H2O + 5-Hydroxyisourate -> CO2 + H+ + (R)-Allantoin | cytosol_0 | - | unknown gene | -
D glucose aldose ketose isomerase | D-Glucose <-> D-Fructose | cytosol_0 | 5.3.1.5 | ((FNED7-bin-9.genome.CDS.2491)) or ((FNED7-bin-9.genome.CDS.2193)) | -
10-methyl-trans-dodec-2-enoyl-ACP:NAD+ oxidoreductase (A-specific) | NADH + H+ + 10-methyl-trans-dodec-2-enoyl-ACP -> NAD + 10-methyl-dodecanoyl-ACP | cytosol_0 | 1.3.1.0 | FNED7-bin-9.genome.CDS.2209 | -
10-methyl-dodecanoyl-ACP:malonyl-[acyl-carrier-protein] C-acyltransferase (decarboxylating) | Malonyl-acyl-carrierprotein- + 10-methyl-dodecanoyl-ACP -> CO2 + ACP + 12-methyl-3-oxo-tetra-decanoyl-ACP | cytosol_0 | 2.3.1.0 | (FNED7-bin-9.genome.CDS.2375 or FNED7-bin-9.genome.CDS.1366) and (FNED7-bin-9.genome.CDS.2373 or FNED7-bin-9.genome.CDS.1368) | -
12-methyl-3-oxo-tetra-decanoyl-ACP:NADP+ oxidoreductase | NADPH + H+ + 12-methyl-3-oxo-tetra-decanoyl-ACP <-> NADP + 12-methyl-3-hydroxy-tetra-decanoyl-ACP | cytosol_0 | 1.1.1.0 | FNED7-bin-9.genome.CDS.2462 or FNED7-bin-9.genome.CDS.1748 or FNED7-bin-9.genome.CDS.2208 | -
methanol hydrogen peroxide oxidoreductase | H2O2 + Methanol <-> 2 H2O + Formaldehyde | cytosol_0 | 1.11.1.21, 1.11.1.6, 1.11.1.7 | ((FNED7-bin-9.genome.CDS.2381)) or ((FNED7-bin-9.genome.CDS.2381)) | -
2 dehydropantoate formaldehyde lyase 3 methyl 2 oxobutanoate forming | 2-Dehydropantoate <-> Formaldehyde + 3-Methyl-2-oxobutanoate | cytosol_0 | 2.1.2.11, 4.1.2.12 | FNED7-bin-9.genome.CDS.1879 | -
isoheptadecanoyl-lipoteichoic acid synthesis (n=24), linked, N-acetylglucosamine substituted | 24 UDP-N-acetylglucosamine + Isoheptadecanoyllipoteichoic acid (n=24), linked, unsubstituted <-> 24 UDP + Isoheptadecanoyllipoteichoic acid (n=24), linked, N-acetyl-D-glucosamine | cytosol_0 | 2.7.8.- | FNED7-bin-9.genome.CDS.1945 | -
FACOAL140(ISO) | ATP + CoA + fa1 -> PPi + AMP + fa1coa | cytosol_0 | 6.2.1.3 | FNED7-bin-9.genome.CDS.2292 or FNED7-bin-9.genome.CDS.1447 | -
isotetradecanoyl-lipoteichoic acid synthesis (n=24), linked, glucose substituted | 24 UDP-glucose + Isotetradecanoyllipoteichoic acid (n=24), linked, unsubstituted <-> 24 UDP + Isotetradecanoyllipoteichoic acid (n=24), linked, glucose substituted | cytosol_0 | 2.4.1.52 | FNED7-bin-9.genome.CDS.1445 | -
1-octadecanoyl-sn-glycerol 3-phosphate O-acyltransferase (n-C18:0) | 2 H+ + Octadecanoyl-ACP + 1-octadecanoyl-sn-glycerol 3-phosphate -> ACP + 1,2-dioctadecanoyl-sn-glycerol 3-phosphate | cytosol_0 | 2.3.1.51 | FNED7-bin-9.genome.CDS.2337 or FNED7-bin-9.genome.CDS.1451 or FNED7-bin-9.genome.CDS.1471 or FNED7-bin-9.genome.CDS.1402 or FNED7-bin-9.genome.CDS.2288 or FNED7-bin-9.genome.CDS.2260 | -
1-hexadec-7-enoyl-sn-glycerol 3-phosphate O-acyltransferase (n-C16:1) | H+ + Hexadecenoyl-ACP + 1-hexadec-9-enoyl-sn-glycerol 3-phosphate -> ACP + 1,2-dihexadec-9-enoyl-sn-glycerol 3-phosphate | cytosol_0 | 2.3.1.51 | FNED7-bin-9.genome.CDS.2288 or FNED7-bin-9.genome.CDS.2260 or FNED7-bin-9.genome.CDS.2337 or FNED7-bin-9.genome.CDS.1402 or FNED7-bin-9.genome.CDS.1471 or FNED7-bin-9.genome.CDS.1451 | -
CDP-diacylglycerol synthetase (n-C16:1) | CTP + 1,2-dihexadec-9-enoyl-sn-glycerol 3-phosphate <-> PPi + H+ + CDP-1,2-dihexadec-9-enoylglycerol | cytosol_0 | 2.7.7.41 | FNED7-bin-9.genome.CDS.1987 | -
9-methyl-trans-dec-2-enoyl-ACP:NAD+ oxidoreductase (A-specific) | NADH + H+ + 9-methyl-trans-dec-2-enoyl-ACP -> NAD + 9-methyl-decanoyl-ACP | cytosol_0 | 1.3.1.0 | FNED7-bin-9.genome.CDS.2209 | -
9-methyl-decanoyl-ACP:malonyl-[acyl-carrier-protein] C-acyltransferase (decarboxylating) | Malonyl-acyl-carrierprotein- + 9-methyl-decanoyl-ACP -> CO2 + ACP + 11-methyl-3-oxo-dodecanoyl-ACP | cytosol_0 | 2.3.1.0 | (FNED7-bin-9.genome.CDS.1368 or FNED7-bin-9.genome.CDS.2373) and (FNED7-bin-9.genome.CDS.1366 or FNED7-bin-9.genome.CDS.2375) | -
11-methyl-3-oxo-dodecanoyl-ACP:NADP+ oxidoreductase | NADPH + H+ + 11-methyl-3-oxo-dodecanoyl-ACP <-> NADP + 11-methyl-3-hydroxy-dodecanoyl-ACP | cytosol_0 | 1.1.1.0 | FNED7-bin-9.genome.CDS.2462 or FNED7-bin-9.genome.CDS.1748 or FNED7-bin-9.genome.CDS.2208 | -
PPTT | Isopentenyldiphosphate + pendp -> PPi + H+ + all-trans-Hexaprenyl diphosphate | cytosol_0 | 2.5.1.-, 2.5.1.33 | FNED7-bin-9.genome.CDS.1744 | -
trans-hexaprenyltranstransferase | Isopentenyldiphosphate + all-trans-Hexaprenyl diphosphate -> PPi + H+ + all-trans-Heptaprenyl diphosphate | cytosol_0 | 2.5.1.-, 2.5.1.30 | FNED7-bin-9.genome.CDS.1744 | -
rxn12008 | Isopentenyldiphosphate + all-trans-Heptaprenyl diphosphate -> PPi + H+ + Farnesylfarnesylgeraniol | cytosol_0 | 2.5.1.- | FNED7-bin-9.genome.CDS.1744 | -
E octaprenyl diphosphate isopentenyl diphosphate octaprenyltranstransferase | Isopentenyldiphosphate + Farnesylfarnesylgeraniol -> PPi + H+ + Solanesyl diphosphate | cytosol_0 | 2.5.1.-, 2.5.1.84, 2.5.1.85 | FNED7-bin-9.genome.CDS.1744 | -
4-methyl-trans-pent-2-enoyl-ACP:NAD+ oxidoreductase (A-specific) | NADH + H+ + 4-methyl-trans-pent-2-enoyl-ACP -> NAD + 4-methyl-pentanoyl-ACP | cytosol_0 | 1.3.1.0 | FNED7-bin-9.genome.CDS.2209 | -
4-methyl-pentanoyl-ACP:malonyl-[acyl-carrier-protein] C-acyltransferase (decarboxylating) | Malonyl-acyl-carrierprotein- + 4-methyl-pentanoyl-ACP -> CO2 + ACP + 6-methyl-3-oxo-heptanoyl-ACP | cytosol_0 | 2.3.1.0 | (FNED7-bin-9.genome.CDS.2373 or FNED7-bin-9.genome.CDS.1368) and (FNED7-bin-9.genome.CDS.2375 or FNED7-bin-9.genome.CDS.1366) | -
6-methyl-3-oxo-heptanoyl-ACP:NADP+ oxidoreductase | NADPH + H+ + 6-methyl-3-oxo-heptanoyl-ACP <-> NADP + 6-methyl-3-hydroxy-heptanoyl-ACP | cytosol_0 | 1.1.1.0 | FNED7-bin-9.genome.CDS.2462 or FNED7-bin-9.genome.CDS.1748 or FNED7-bin-9.genome.CDS.2208 | -
12-methyl-trans-tridec-2-enoyl-ACP:NAD+ oxidoreductase (A-specific) | NADH + H+ + 12-methyl-trans-tridec-2-enoyl-ACP -> NAD + 12-methyl-tridecanoyl-ACP | cytosol_0 | 1.3.1.0 | FNED7-bin-9.genome.CDS.2209 | -
12-methyl-tridecanoyl-ACP:malonyl-[acyl-carrier-protein] C-acyltransferase (decarboxylating) | Malonyl-acyl-carrierprotein- + 12-methyl-tridecanoyl-ACP -> CO2 + ACP + 14-methyl-3-oxo-pentadecanoyl-ACP | cytosol_0 | 2.3.1.0 | (FNED7-bin-9.genome.CDS.1366 or FNED7-bin-9.genome.CDS.2375) and (FNED7-bin-9.genome.CDS.1368 or FNED7-bin-9.genome.CDS.2373) | -
14-methyl-3-oxo-pentadecanoyl-ACP:NADP+ oxidoreductase | NADPH + H+ + 14-methyl-3-oxo-pentadecanoyl-ACP <-> NADP + 14-methyl-3-hydroxy-pentadecanoyl-ACP | cytosol_0 | 1.1.1.0 | FNED7-bin-9.genome.CDS.2208 or FNED7-bin-9.genome.CDS.1748 or FNED7-bin-9.genome.CDS.2462 | -
[Protein]-L-serine epimerase | Protein serine <-> [Protein]-D-serine | cytosol_0 | 5.1.1.16 | FNED7-bin-9.genome.CDS.2500 | -
FACOAL170(ISO) | ATP + CoA + fa11 -> PPi + AMP + fa11coa | cytosol_0 | 6.2.1.3 | FNED7-bin-9.genome.CDS.2292 or FNED7-bin-9.genome.CDS.1447 | -
cyclic 2,3-diphosphoglycerate synthase | ATP + DPG <-> ADP + Phosphate + H+ + cDPG | cytosol_0 | 4.6.1.- | FNED7-bin-9.genome.CDS.1359 | -
4-Aminobenzoate carboxy-lyase | H+ + ABEE <-> CO2 + Aniline | cytosol_0 | 4.1.1.24 | FNED7-bin-9.genome.CDS.2691 | -
2-Aminobenzoate carboxy-lyase | H+ + Anthranilate <-> CO2 + Aniline | cytosol_0 | 4.1.1.24 | FNED7-bin-9.genome.CDS.2691 | -
Acetyl-CoA:chloramphenicol O3-acetyltransferase | Acetyl-CoA + Chloramphenicol <-> CoA + Chloramphenicol 3-acetate | cytosol_0 | 2.3.1.28 | FNED7-bin-9.genome.CDS.2083 | -
isohexadecanoyl-lipoteichoic acid synthesis (n=24), linked, glucose substituted | 24 UDP-glucose + Isohexadecanoyllipoteichoic acid (n=24), linked, unsubstituted <-> 24 UDP + Isohexadecanoyllipoteichoic acid (n=24), linked, glucose substituted | cytosol_0 | 2.4.1.52 | FNED7-bin-9.genome.CDS.1445 | -
Lysolecithin 2,3-acylmutase | 3-Lysolecithin <-> 2-Lysolecithin | cytosol_0 | 5.4.1.1 | FNED7-bin-9.genome.CDS.1907 | -
14-methyl-trans-hexa-dec-2-enoyl-ACP:NAD+ oxidoreductase (A-specific) | NADH + H+ + 14-methyl-trans-hexa-dec-2-enoyl-ACP -> NAD + 14-methyl-hexa-decanoyl-ACP | cytosol_0 | 1.3.1.0 | FNED7-bin-9.genome.CDS.2209 | -
isoheptadecanoyl-lipoteichoic acid synthesis (n=24), linked, glucose substituted | 24 UDP-glucose + Isoheptadecanoyllipoteichoic acid (n=24), linked, unsubstituted <-> 24 UDP + Isoheptadecanoyllipoteichoic acid (n=24), linked, glucose substituted | cytosol_0 | 2.4.1.52 | FNED7-bin-9.genome.CDS.1445 | -
stearoyl-lipoteichoic acid synthesis (n=24), linked, N-acetylglucosamine substituted | 24 UDP-N-acetylglucosamine + Stearoyllipoteichoic acid (n=24), linked, unsubstituted <-> 24 UDP + Stearoyllipoteichoic acid (n=24), linked, N-acetyl-D-glucosamine | cytosol_0 | 2.7.8.- | FNED7-bin-9.genome.CDS.1945 | -
FACOAL150(ISO) | ATP + CoA + fa3 -> PPi + AMP + fa3coa | cytosol_0 | 6.2.1.3 | FNED7-bin-9.genome.CDS.1447 or FNED7-bin-9.genome.CDS.2292 | -
Dihydrolipoamide:NAD+ oxidoreductase | NAD + Dihydrolipoamide <-> NADH + H+ + Lipoamide | cytosol_0 | 1.8.1.4 | FNED7-bin-9.genome.CDS.2253 or FNED7-bin-9.genome.CDS.1478 | -
isohexadecanoyl-lipoteichoic acid synthesis (n=24), linked, N-acetylglucosamine substituted | 24 UDP-N-acetylglucosamine + Isohexadecanoyllipoteichoic acid (n=24), linked, unsubstituted <-> 24 UDP + Isohexadecanoyllipoteichoic acid (n=24), linked, N-acetyl-D-glucosamine | cytosol_0 | 2.7.8.- | FNED7-bin-9.genome.CDS.1945 | -
4-methyl-trans-hex-2-enoyl-ACP:NAD+ oxidoreductase (A-specific) | NADH + H+ + 4-methyl-trans-hex-2-enoyl-ACP -> NAD + 4-methyl-hexanoyl-ACP | cytosol_0 | 1.3.1.0 | FNED7-bin-9.genome.CDS.2209 | -
4-methyl-hexanoyl-ACP:malonyl-[acyl-carrier-protein] C-acyltransferase (decarboxylating) | Malonyl-acyl-carrierprotein- + 4-methyl-hexanoyl-ACP -> CO2 + ACP + 6-methyl-3-oxo-octanoyl-ACP | cytosol_0 | 2.3.1.0 | (FNED7-bin-9.genome.CDS.2373 or FNED7-bin-9.genome.CDS.1368) and (FNED7-bin-9.genome.CDS.1366 or FNED7-bin-9.genome.CDS.2375) | -
6-methyl-3-oxo-octanoyl-ACP:NADP+ oxidoreductase | NADPH + H+ + 6-methyl-3-oxo-octanoyl-ACP <-> NADP + 6-methyl-3-hydroxy-octanoyl-ACP | cytosol_0 | 1.1.1.0 | FNED7-bin-9.genome.CDS.1748 or FNED7-bin-9.genome.CDS.2462 or FNED7-bin-9.genome.CDS.2208 | -
8-methyl-trans-non-2-enoyl-ACP:NAD+ oxidoreductase (A-specific) | NADH + H+ + 8-methyl-trans-non-2-enoyl-ACP -> NAD + 8-methyl-nonanoyl-ACP | cytosol_0 | 1.3.1.0 | FNED7-bin-9.genome.CDS.2209 | -
8-methyl-nonanoyl-ACP:malonyl-[acyl-carrier-protein] C-acyltransferase (decarboxylating) | Malonyl-acyl-carrierprotein- + 8-methyl-nonanoyl-ACP -> CO2 + ACP + 10-methyl-3-oxo-undecanoyl-ACP | cytosol_0 | 2.3.1.0 | (FNED7-bin-9.genome.CDS.1368 or FNED7-bin-9.genome.CDS.2373) and (FNED7-bin-9.genome.CDS.1366 or FNED7-bin-9.genome.CDS.2375) | -
10-methyl-3-oxo-undecanoyl-ACP:NADP+ oxidoreductase | NADPH + H+ + 10-methyl-3-oxo-undecanoyl-ACP <-> NADP + 10-methyl-3-hydroxy-undecanoyl-ACP | cytosol_0 | 1.1.1.0 | FNED7-bin-9.genome.CDS.2208 or FNED7-bin-9.genome.CDS.1748 or FNED7-bin-9.genome.CDS.2462 | -
Undecaprenyl-diphospho-N-acetylmuramoyl-(N-acetylglucosamine)- | ATP + NH3 + Undecaprenyl-diphospho-N-acetylmuramoyl--N-acetylglucosamine-L-ala-D-glu-meso-2-6-diaminopimeloyl-D-ala-D-ala -> ADP + Phosphate + H+ + Undecaprenyl-diphospho-N-acetylmuramoyl-(N-acetylglucosamine)-L-alanyl-D-glutaminyl-meso-2,6-diaminopimeloyl-D-alanyl-D-alanine | cytosol_0 | 6.3.1.2 | FNED7-bin-9.genome.CDS.1468 or FNED7-bin-9.genome.CDS.2263 or FNED7-bin-9.genome.CDS.2402 | -
rxn03931 | H2O + DKDI -> H+ + DKH | cytosol_0 | 3.7.1.- | FNED7-bin-9.genome.CDS.1819 | -
ATP:5-dehydro-2-deoxy-D-gluconate 6-phosphotransferase | ATP + DKH <-> ADP + H+ + DKHP | cytosol_0 | - | (FNED7-bin-9.genome.CDS.1823) and (FNED7-bin-9.genome.CDS.466) | -
rxn04133 | H2O + 5-Hydroxyisourate -> CO2 + H+ + Allantoin | cytosol_0 | - | unknown gene | -
S Adenosyl L methionine unsaturated phospholipid methyltransferase methenylating | S-Adenosyl-L-methionine + Phospholipid olefinic fatty acid <-> S-Adenosyl-homocysteine + H+ + Phospholipid methylene fatty acid | cytosol_0 | 2.1.1.16 | FNED7-bin-9.genome.CDS.1729 | -
stearoyl-lipoteichoic acid synthesis (n=24), linked, glucose substituted | 24 UDP-glucose + Stearoyllipoteichoic acid (n=24), linked, unsubstituted <-> 24 UDP + Stearoyllipoteichoic acid (n=24), linked, glucose substituted | cytosol_0 | 2.4.1.52 | FNED7-bin-9.genome.CDS.1445 | -
myristoyl-lipoteichoic acid synthesis (n=24), linked, N-acetylglucosamine substituted | 24 UDP-N-acetylglucosamine + Myristoyllipoteichoic acid (n=24), linked, unsubstituted <-> 24 UDP + Myristoyllipoteichoic acid (n=24), linked, N-acetyl-D-glucosamine | cytosol_0 | 2.7.8.- | FNED7-bin-9.genome.CDS.1945 | -
Ferredoxin:NADP+ oxidoreductase | NADP + H+ + Reducedferredoxin <-> NADPH + Oxidizedferredoxin | cytosol_0 | 1.18.1.2 | FNED7-bin-9.genome.CDS.1658 | -
trans-Octodec-2-enoyl-ACP:NAD+ oxidoreductase (A-specific) | NADH + H+ + trans-Octodec-2-enoyl-ACP -> NAD + Octodecanoyl-ACP | cytosol_0 | 1.3.1.0 | FNED7-bin-9.genome.CDS.2209 | -
2-Methylpropanoyl-CoA:oxygen 2,3-oxidoreductase | O2 + 2 Isobutyryl-CoA -> 2 H2O + 2 Methacrylyl-CoA | cytosol_0 | 1.3.99.2 | FNED7-bin-9.genome.CDS.2667 | -
isotetradecanoyl-lipoteichoic acid synthesis (n=24), linked, N-acetylglucosamine substituted | 24 UDP-N-acetylglucosamine + Isotetradecanoyllipoteichoic acid (n=24), linked, unsubstituted <-> 24 UDP + Isotetradecanoyllipoteichoic acid (n=24), linked, N-acetyl-D-glucosamine | cytosol_0 | 2.7.8.- | FNED7-bin-9.genome.CDS.1945 | -
fatty-acid--CoA ligase (octadecenoate) | ATP + CoA + octadecenoate -> PPi + AMP + Octadecenoyl-CoA | cytosol_0 | - | FNED7-bin-9.genome.CDS.1447 or FNED7-bin-9.genome.CDS.2292 | -
5-methyl-trans-hex-2-enoyl-ACP:NAD+ oxidoreductase (A-specific) | NADH + H+ + 5-methyl-trans-hex-2-enoyl-ACP -> NAD + 5-methyl-hexanoyl-ACP | cytosol_0 | 1.3.1.0 | FNED7-bin-9.genome.CDS.2209 | -
5-methyl-hexanoyl-ACP:malonyl-[acyl-carrier-protein] C-acyltransferase (decarboxylating) | Malonyl-acyl-carrierprotein- + 5-methyl-hexanoyl-ACP -> CO2 + ACP + 7-methyl-3-oxo-octanoyl-ACP | cytosol_0 | 2.3.1.0 | (FNED7-bin-9.genome.CDS.2375 or FNED7-bin-9.genome.CDS.1366) and (FNED7-bin-9.genome.CDS.2373 or FNED7-bin-9.genome.CDS.1368) | -
7-methyl-3-oxo-octanoyl-ACP:NADP+ oxidoreductase | NADPH + H+ + 7-methyl-3-oxo-octanoyl-ACP <-> NADP + 7-methyl-3-hydroxy-octanoyl-ACP | cytosol_0 | 1.1.1.0 | FNED7-bin-9.genome.CDS.2208 or FNED7-bin-9.genome.CDS.2462 or FNED7-bin-9.genome.CDS.1748 | -
palmitoyl-1-acylglycerol-3-phosphate O-acyltransferase | Palmitoyl-CoA + 1-hexadecanoyl-sn-glycerol 3-phosphate -> CoA + 1,2-dihexadecanoyl-sn-glycerol 3-phosphate | cytosol_0 | 2.3.1.51 | FNED7-bin-9.genome.CDS.2288 or FNED7-bin-9.genome.CDS.2260 or FNED7-bin-9.genome.CDS.2337 or FNED7-bin-9.genome.CDS.1402 or FNED7-bin-9.genome.CDS.1451 or FNED7-bin-9.genome.CDS.1471 | -
Malonyl-CoA:anthranilate N-malonyltransferase | Malonyl-CoA + Anthranilate <-> CoA + N-Malonylanthranilate | cytosol_0 | 2.3.1.113 | FNED7-bin-9.genome.CDS.1860 | -
biotin-carboxyl-carrier-protein:carbon-dioxide ligase (ADP-forming) | ATP + H2CO3 + Holo-[carboxylase] <-> ADP + Phosphate + H+ + Carboxybiotin-carboxyl-carrier protein | cytosol_0 | 6.3.4.14 | (FNED7-bin-9.genome.CDS.1870) and (FNED7-bin-9.genome.CDS.1870) | -
Acetyl-CoA:carbon-dioxide ligase (ADP-forming) | Acetyl-CoA + Carboxybiotin-carboxyl-carrier protein -> Malonyl-CoA + Holo-[carboxylase] | cytosol_0 | 6.4.1.2 | (FNED7-bin-9.genome.CDS.1867) and (FNED7-bin-9.genome.CDS.1867) | -
NADH dehydrogenase (menaquinone-8 & 0 protons) | NADH + H+ + Menaquinone 8 -> NAD + Menaquinol 8 | cytosol_0 | 1.6.5.3 | FNED7-bin-9.genome.CDS.2693 | -
fumarate reductase | Fumarate + Menaquinol 8 <-> Succinate + Menaquinone 8 | cytosol_0 | 1.3.99.1 | ((FNED7-bin-9.genome.CDS.1634)) or ((FNED7-bin-9.genome.CDS.1635) and (FNED7-bin-9.genome.CDS.1634)) | -
fumarate reductase | Fumarate + 2-Demethylmenaquinol 8 <-> Succinate + 2-Demethylmenaquinone 8 | cytosol_0 | 1.3.99.1 | ((FNED7-bin-9.genome.CDS.1634)) or ((FNED7-bin-9.genome.CDS.1635) and (FNED7-bin-9.genome.CDS.1634)) | -
quinone reductase | NADH + H+ + 2-Demethylmenaquinone 8 -> NAD + 2-Demethylmenaquinol 8 | cytosol_0 | 1.6.5.2, 1.6.5.3 | FNED7-bin-9.genome.CDS.2693 | -
dihydroorotic acid (menaquinone-8) | S-Dihydroorotate + Menaquinone 8 -> Orotate + Menaquinol 8 | cytosol_0 | 1.3.3.1 | (FNED7-bin-9.genome.CDS.1525) and (FNED7-bin-9.genome.CDS.1524) | -
L-Lactate dehydrogenase (menaquinone) | L-Lactate + Menaquinone 8 -> Pyruvate + Menaquinol 8 | cytosol_0 | 1.1.2.3 | FNED7-bin-9.genome.CDS.1747 or FNED7-bin-9.genome.CDS.1833 | -
peptide-methionine:thioredoxin-disulfide S-oxidoreductase | H2O + trdox + Peptide-L-methionine <-> trdrd + Peptide-L-methionine (R)-S-oxide | cytosol_0 | 1.8.4.12 | FNED7-bin-9.genome.CDS.1774 | -
hydrogen peroxide reductase (thioredoxin) | H2O2 + trdrd -> 2 H2O + trdox | cytosol_0 | 1.11.1.- | FNED7-bin-9.genome.CDS.1650 | -